One subsystem of AGORA2 Providencia rettgeri DSM 1131, a genome-scale metabolic model of Providencia rettgeri DSM 1131, version 2.01: 76 reactions and 55 genes.
Reactions are grouped by the subsystem they have in other AGORA2 strains.

1. 2,3-Cyclic UMP 3-nucleotidohydrolase, EC 3.1.4.16
   2,3-cyclic UMP(1-) + Water => 3-UMP(2-) + proton  (cytoplasm)
   Genes: 521000.6.peg.4192

2. 2,3-Cyclic CMP 3-nucleotidohydrolase, EC 3.1.4.16
   2,3-Cyclic CMP + Water => 3-cmp + proton  (cytoplasm)
   Genes: 521000.6.peg.4192

3. 2,3-Cyclic AMP 3-nucleotidohydrolase, EC 3.1.4.16
   2,3-Cyclic AMP + Water => 3-AMP(2-) + proton  (cytoplasm)
   Genes: 521000.6.peg.4192

4. 2,3-Cyclic GMP 3-nucleotidohydrolase, EC 3.1.4.16
   2,3-Cyclic GMP + Water => 3-GMP + proton  (cytoplasm)
   Genes: 521000.6.peg.4192

5. Adenylate Kinase, EC 2.7.4.3
   AMP + ATP <=> 2 ADP  (cytoplasm)
   Genes: 521000.6.1116_17.peg

6. Adentylate Kinase (GTP), EC 2.7.4.10, 2.7.4.4
   AMP + GTP <=> ADP + GDP  (cytoplasm)
   Genes: 521000.6.1116_17.peg

7. Adenylate Cyclase, EC 4.6.1.1
   ATP => 3,5-cyclic AMP(1-) + Diphosphate  (cytoplasm)
   Genes: 521000.6.peg.2119 or 521000.6.peg.242 or 521000.6.peg.3642

8. ADPribose Diphosphatase, EC 3.6.1.13
   ADPribose + Water => AMP + 2 proton + alpha-D-Ribose 5-phosphate  (cytoplasm)
   Genes: 521000.6.peg.3652

9. Adenylyl-Selenate Kinase, EC 2.7.1.25
   Adenylylselenate + ATP => 3-Phosphoadenylylselenate + ADP + proton  (cytoplasm)
   Genes: 521000.6.peg.1007

10. Adenylosuccinate Synthase, EC 6.3.4.4
   L-aspartate + GTP + IMP => N6-(1,2-Dicarboxyethyl)-AMP + GDP + 2 proton + hydrogenphosphate  (cytoplasm)
   Genes: 521000.6.204.peg

11. AMP nucleosidase, EC 3.2.2.4
   AMP + Water => Adenine + alpha-D-Ribose 5-phosphate  (cytoplasm)
   Genes: 521000.6.peg.2532

12. adenine deaminase, EC 3.5.4.2
   Adenine + Water + proton => Hypoxanthine + Ammonium  (cytoplasm)
   Genes: 521000.6.peg.1037

13. hypoxanthine dehydrogenase, EC 1.17.1.4
   Water + Hypoxanthine + Nicotinamide adenine dinucleotide => proton + Nicotinamide adenine dinucleotide - reduced + Xanthine  (cytoplasm)
   Genes: 521000.6.peg.1023

14. Purine-Nucleoside Phosphorylase (Xanthosine), EC 2.4.2.-, 2.4.2.1
   hydrogenphosphate + xanthosine <=> alpha-D-Ribose 1-phosphate + Xanthine  (cytoplasm)
   Genes: 521000.6.peg.1593 or 521000.6.peg.2584 or 521000.6.peg.4264 or 521000.6.peg.780

15. Purine-Nucleoside Phosphorylase (Adenosine), EC 2.4.2.1
   Adenosine + hydrogenphosphate <=> Adenine + alpha-D-Ribose 1-phosphate  (cytoplasm)
   Genes: 521000.6.peg.1593 or 521000.6.peg.2584 or 521000.6.peg.4264 or 521000.6.peg.780

16. Ap4A hydrolase, EC 3.6.1.41
   P(1),P(4)-bis(5-adenosyl) tetraphosphate(4-) + Water => 2 ADP + 2 proton  (cytoplasm)
   Genes: 521000.6.peg.3661

17. 3, 5-Bisphosphate Nucleotidase, EC 3.1.3.7, 3.1.3.97
   Water + adenosine 3,5-bismonophosphate(4-) => AMP + hydrogenphosphate  (cytoplasm)
   Genes: 521000.6.peg.193

18. Cytidylate Kinase (CMP), EC 2.7.4.14, 2.7.4.25
   ATP + CMP <=> ADP + CDP  (cytoplasm)
   Genes: 521000.6.peg.2772

19. adenylate kinase (CTP)
   AMP + CTP <=> ADP + CDP  (cytoplasm)
   Genes: 521000.6.1116_17.peg

20. Nucleoside-Diphosphate Kinase (ATP:CDP), EC 2.7.4.6
   ATP + CDP <=> ADP + CTP  (cytoplasm)
   Genes: 521000.6.peg.675

21. dCTP deaminase, EC 3.5.4.13
   CTP + Water + proton => Ammonium + UTP  (cytoplasm)
   Genes: 521000.6.peg.4302

22. CTP Synthase (NH3), EC 6.3.4.2
   ATP + Ammonium + UTP => ADP + CTP + 2 proton + hydrogenphosphate  (cytoplasm)
   Genes: 521000.6.peg.1096

23. ribonucleoside-triphosphate reductase (CTP), EC 1.17.4.2
   CTP + Reduced thioredoxin => dCTP + Water + Oxidized thioredoxin  (cytoplasm)
   Genes: 521000.6.peg.128

24. adenylate kinase (dCTP)
   AMP + dCTP <=> ADP + dCDP  (cytoplasm)
   Genes: 521000.6.1116_17.peg

25. Cytidylate Kinase (dCMP), EC 2.7.4.13, 2.7.4.14, 2.7.4.25
   ATP + dCMP <=> ADP + dCDP  (cytoplasm)
   Genes: 521000.6.peg.2772

26. Nucleoside-Diphosphate Kinase (ATP:dCDP), EC 2.7.4.6
   ATP + dCDP <=> ADP + dCTP  (cytoplasm)
   Genes: 521000.6.peg.675

27. dCTP deaminase, EC 3.5.4.13
   dCTP + Water + proton => dUTP + Ammonium  (cytoplasm)
   Genes: 521000.6.peg.4302

28. adenylate kinase (dUTP)
   AMP + dUTP <=> ADP + dUDP  (cytoplasm)
   Genes: 521000.6.1116_17.peg

29. Nucleoside-Diphosphate Kinase (ATP:dUDP), EC 2.7.4.6
   ATP + dUDP <=> ADP + dUTP  (cytoplasm)
   Genes: 521000.6.peg.675

30. ATP:dUMP Phosphotransferase, EC 3.2.1.18
   ATP + dUMP <=> ADP + dUDP  (cytoplasm)
   Genes: 521000.6.peg.3713

31. Nucleoside-Diphosphate Kinase (ATP:UDP), EC 2.7.4.6
   ATP + UDP <=> ADP + UTP  (cytoplasm)
   Genes: 521000.6.675_16.peg

32. ribonucleoside-triphosphate reductase (UTP), EC 1.17.4.2
   Reduced thioredoxin + UTP => dUTP + Water + Oxidized thioredoxin  (cytoplasm)
   Genes: 521000.6.peg.128

33. Uridine triphosphate:AMP phosphotransferase, EC 2.7.4.10
   AMP + UTP <=> ADP + UDP  (cytoplasm)
   Genes: 521000.6.1116_17.peg

34. Ribonucleoside-Diphosphate Reductase (CDP), EC 1.17.4.1
   CDP + Reduced thioredoxin => dCDP + Water + Oxidized thioredoxin  (cytoplasm)
   Genes: (521000.6.peg.2253 and 521000.6.peg.2254 and 521000.6.peg.2255) or (521000.6.peg.2802 and 521000.6.peg.2803 and 521000.6.peg.2804)

35. Deoxyguanylate Kinase (dGMP:ATP), EC 2.7.4.12, 2.7.4.13, 2.7.4.8
   ATP + dGMP <=> ADP + dGDP  (cytoplasm)
   Genes: 521000.6.peg.1291

36. adenylate kinase (dGTP)
   AMP + dGTP <=> ADP + dGDP  (cytoplasm)
   Genes: 521000.6.1116_17.peg

37. Nucleoside-Diphosphate Kinase (ATP:dGDP), EC 2.7.4.6
   ATP + dGDP <=> ADP + dGTP  (cytoplasm)
   Genes: 521000.6.peg.675

38. Nucleoside triphosphate tripolyhydrolase, EC 3.1.5.1
   dGTP + Water => Deoxyguanosine + triphosphate(5-)  (cytoplasm)
   Genes: 521000.6.peg.1092

39. adenylate kinase (Inorganic triphosphate), EC 2.7.4.3
   AMP + triphosphate(5-) <=> ADP + Diphosphate  (cytoplasm)
   Genes: 521000.6.peg.1116

40. Deoxyuridine Kinase (ATP:Deoxyuridine), EC 2.7.1.145, 2.7.1.21
   ATP + Deoxyuridine => ADP + dUMP + proton  (cytoplasm)
   Genes: 521000.6.peg.1864

41. Thymidylate Synthase, EC 2.1.1.45
   dUMP + 5,10-Methylenetetrahydrofolate => 7,8-Dihydrofolate + dTMP  (cytoplasm)
   Genes: 521000.6.3678_20.peg

42. DTMP Kinase, EC 2.7.4.12, 2.7.4.13, 2.7.4.9
   ATP + dTMP => ADP + dTDP  (cytoplasm)
   Genes: 521000.6.peg.2141

43. adenylate kinase (dTTP)
   AMP + dTTP <=> ADP + dTDP  (cytoplasm)
   Genes: 521000.6.1116_17.peg

44. Nucleoside-Diphosphate Kinase (ATP:dTDP), EC 2.7.4.6
   ATP + dTDP <=> ADP + dTTP  (cytoplasm)
   Genes: 521000.6.peg.675

45. Deoxyuridine Phosphorylase, EC 2.4.2.1, 2.4.2.2, 2.4.2.3, 2.4.2.4
   Deoxyuridine + hydrogenphosphate <=> 2-Deoxy-D-ribose 1-phosphate + uracil  (cytoplasm)
   Genes: 521000.6.peg.1593 or 521000.6.peg.2584 or 521000.6.peg.4264 or 521000.6.peg.780

46. guanosine-5-triphosphate,3-diphosphate diphosphatase, EC 3.6.1.40
   Guanosine 3-diphosphate 5-triphosphate + Water => proton + hydrogenphosphate + Guanosine 3,5-bis(diphosphate)  (cytoplasm)
   Genes: 521000.6.peg.264

47. guanosine-3,5-bis(diphosphate) 3-diphosphatase, EC 3.1.7.2
   Water + Guanosine 3,5-bis(diphosphate) => GDP + Diphosphate  (cytoplasm)
   Genes: 521000.6.peg.1294

48. IMP Dehydrogenase, EC 1.1.1.205
   Water + IMP + Nicotinamide adenine dinucleotide => proton + Nicotinamide adenine dinucleotide - reduced + Xanthosine 5-phosphate  (cytoplasm)
   Genes: 521000.6.2011_19.peg

49. GMP Synthase, EC 6.3.5.2
   ATP + L-glutamine + Water + Xanthosine 5-phosphate => AMP + L-glutamate + GMP + 2 proton + Diphosphate  (cytoplasm)
   Genes: 521000.6.2012_17.peg

50. Guanylate Kinase (GMP:ATP), EC 2.7.4.8
   ATP + GMP <=> ADP + GDP  (cytoplasm)
   Genes: 521000.6.peg.1291

51. guanylate kinase (GMPdATP), EC 2.7.4.8
   dATP + GMP <=> dADP + GDP  (cytoplasm)
   Genes: 521000.6.peg.1291

52. adenylate kinase (dATP)
   AMP + dATP <=> ADP + dADP  (cytoplasm)
   Genes: 521000.6.1116_17.peg

53. Nucleoside-Diphosphate Kinase (ATP:dADP), EC 2.7.4.6
   ATP + dADP <=> ADP + dATP  (cytoplasm)
   Genes: 521000.6.peg.675

54. ATP:AMP Phosphotransferase Ec:2.7.4.11
   ATP + dAMP(2-) <=> ADP + dADP  (cytoplasm)
   Genes: 521000.6.peg.1116

55. 5-Nucleotidase (GMP), EC 3.1.3.5
   GMP + Water => Guanosine + hydrogenphosphate  (cytoplasm)
   Genes: 521000.6.peg.1129 or 521000.6.peg.2127 or 521000.6.peg.2582

56. Guanosine ribohydrolase, EC 3.2.2.1
   Guanosine + Water => Guanine + D-ribose  (cytoplasm)
   Genes: 521000.6.peg.1394 or (521000.6.peg.1679 and 521000.6.peg.1680) or 521000.6.peg.2642 or 521000.6.peg.4296 or 521000.6.peg.919

57. guanosine kinase, EC 2.7.1.73
   ATP + Guanosine => ADP + GMP + proton  (cytoplasm)
   Genes: 521000.6.peg.1119

58. 5-Nucleotidase (XMP), EC 3.1.3.5
   Water + Xanthosine 5-phosphate => hydrogenphosphate + xanthosine  (cytoplasm)
   Genes: 521000.6.peg.1129 or 521000.6.peg.2127 or 521000.6.peg.2582

59. Xanthosine hydrolase, EC 3.2.2.8
   Water + xanthosine => D-ribose + Xanthine  (cytoplasm)
   Genes: 521000.6.peg.1394 or (521000.6.peg.1679 and 521000.6.peg.1680) or 521000.6.peg.2642 or 521000.6.peg.4296 or 521000.6.peg.919

60. Inosine hydrolase, EC 3.2.2.8
   Water + Inosine => Hypoxanthine + D-ribose  (cytoplasm)
   Genes: 521000.6.peg.1394 or (521000.6.peg.1679 and 521000.6.peg.1680) or 521000.6.peg.2642 or 521000.6.peg.4296 or 521000.6.peg.919

61. Nucleoside-Diphosphate Kinase (ATP:GDP), EC 2.7.4.6
   ATP + GDP <=> ADP + GTP  (cytoplasm)
   Genes: 521000.6.peg.675

62. 5-Nucleotidase (dAMP), EC 3.1.3.5, 3.1.3.89
   dAMP(2-) + Water => 2-deoxyadenosine + hydrogenphosphate  (cytoplasm)
   Genes: 521000.6.peg.1129 or 521000.6.peg.2127 or 521000.6.peg.2582

63. Deoxyadenosine Deaminase, EC 3.5.4.4
   2-deoxyadenosine + Water + proton => Deoxyinosine + Ammonium  (cytoplasm)
   Genes: 521000.6.peg.1798 or 521000.6.peg.2910

64. 5-Nucleotidase (AMP), EC 3.1.3.5
   AMP + Water => Adenosine + hydrogenphosphate  (cytoplasm)
   Genes: 521000.6.peg.1129 or 521000.6.peg.2127 or 521000.6.peg.2582

65. 5-Nucleotidase (dGMP), EC 3.1.3.5, 3.1.3.89
   dGMP + Water => Deoxyguanosine + hydrogenphosphate  (cytoplasm)
   Genes: 521000.6.peg.1129 or 521000.6.peg.2127 or 521000.6.peg.2582

66. Ribonucleoside-Diphosphate Reductase (ADP), EC 1.17.4.1
   ADP + Reduced thioredoxin => dADP + Water + Oxidized thioredoxin  (cytoplasm)
   Genes: (521000.6.peg.2253 and 521000.6.peg.2254 and 521000.6.peg.2255) or (521000.6.peg.2802 and 521000.6.peg.2803 and 521000.6.peg.2804)

67. Ribonucleoside-Diphosphate Reductase (GDP), EC 1.17.4.1
   GDP + Reduced thioredoxin => dGDP + Water + Oxidized thioredoxin  (cytoplasm)
   Genes: (521000.6.peg.2253 and 521000.6.peg.2254 and 521000.6.peg.2255) or (521000.6.peg.2802 and 521000.6.peg.2803 and 521000.6.peg.2804)

68. Ribonucleoside-Diphosphate Reductase (UDP), EC 1.17.4.1
   Reduced thioredoxin + UDP => dUDP + Water + Oxidized thioredoxin  (cytoplasm)
   Genes: (521000.6.peg.2253 and 521000.6.peg.2254 and 521000.6.peg.2255) or (521000.6.peg.2802 and 521000.6.peg.2803 and 521000.6.peg.2804)

69. ribonucleoside-triphosphate reductase (ATP), EC 1.17.4.2
   ATP + Reduced thioredoxin => dATP + Water + Oxidized thioredoxin  (cytoplasm)
   Genes: 521000.6.peg.128

70. ribonucleoside-triphosphate reductase (GTP), EC 1.17.4.2
   GTP + Reduced thioredoxin => dGTP + Water + Oxidized thioredoxin  (cytoplasm)
   Genes: 521000.6.peg.128

71. Sulfate Adenylyltransferase, EC 2.7.7.4
   ATP + proton + sulfate => 5-adenylyl sulfate(2-) + Diphosphate  (cytoplasm)
   Genes: 521000.6.1005_10.peg or 521000.6.1006_9.peg

72. Adenylyl-Sulfate Kinase, EC 2.7.1.25
   5-adenylyl sulfate(2-) + ATP => ADP + proton + Phosphoadenosine phosphosulfate  (cytoplasm)
   Genes: 521000.6.1007.peg

73. Thymidine Kinase (ATP:Thymidine), EC 2.7.1.145, 2.7.1.21
   ATP + Thymidine => ADP + dTMP + proton  (cytoplasm)
   Genes: 521000.6.peg.1864

74. UMP Kinase, EC 2.7.4.14, 2.7.4.22, 2.7.4.4
   ATP + UMP <=> ADP + UDP  (cytoplasm)
   Genes: 521000.6.peg.3713

75. ITPcytidine 5-phosphotransferase, EC 2.7.4.14
   Cytidine + ITP(3-) => CMP + proton + IDP(3-)  (cytoplasm)
   Genes: 521000.6.peg.2772

76. Nucleoside-Diphosphate Kinase (ATP:IDP), EC 2.7.4.6
   ATP + IDP(3-) <=> ADP + ITP(3-)  (cytoplasm)
   Genes: 521000.6.peg.675

Subsystem: Nucleotide interconversion